One subsystem of Path2Models BMID000000140517, a genome-scale metabolic model of Polynucleobacter necessarius subsp. necessarius (strain STIR1): 16 reactions and 12 genes.
The model assigns no subsystems; reactions are grouped by the KEGG pathway of their KEGG reaction, so a group may be only a fragment of its pathway. Arrows are two-way because the pipeline did not curate directions.

- ATP + L-aspartate(1-) ⇌ 4-phosphonato-L-aspartic acid(2-) + ADP in the intracellular. ATP:L-aspartate 4-phosphotransferase (EC 2.7.2.4), encoded by Pnec_0976. KEGG R00480.
- H(+) + 4-phosphonato-L-aspartic acid(2-) + NADPH ⇌ L-aspartate 4-semialdehyde + NADP(+) + phosphate in the intracellular. L-Aspartate-4-semialdehyde:NADP+ oxidoreductase (phosphorylating) (EC 1.2.1.11), encoded by Pnec_1053. KEGG R02291.
- H(+) + NADH(2-) + L-aspartate 4-semialdehyde ⇌ L-homoserine zwitterion + NAD(+) in the intracellular. L-Homoserine:NAD+ oxidoreductase (EC 1.1.1.3), encoded by Pnec_0445. KEGG R01773.
- H(+) + L-aspartate 4-semialdehyde + NADPH ⇌ L-homoserine zwitterion + NADP(+) in the intracellular. L-homoserine:NADP+ oxidoreductase (EC 1.1.1.3), encoded by Pnec_0445. KEGG R01775.
- CoA + O-acetyl-L-homoserine zwitterion ⇌ acetyl-CoA(4-) + L-homoserine zwitterion in the intracellular. Acetyl-CoA:L-homoserine O-acetyltransferase (EC 2.3.1.31), encoded by Pnec_1728. KEGG R01776.
- S-adenosyl-L-homocysteine + H2O ⇌ homocysteine zwitterion + adenosine in the intracellular. S-Adenosyl-L-homocysteine hydrolase (EC 3.3.1.1), encoded by Pnec_1718. KEGG R00192.
- O-succinyl-L-homoserinate(1-) + hydrogen sulfide ⇌ homocysteine zwitterion + succinate(2-) in the intracellular. O4-succinyl-L-homoserine:hydrogen sulfide S-(3-amino-3-carboxypropyl)transferase (EC 2.5.1.-, 2.5.1.48, 4.2.99.9), encoded by Pnec_1042. KEGG R01288.
- L-methionine zwitterion + (6S)-5,6,7,8-tetrahydrofolate ⇌ homocysteine zwitterion + 5-methyltetrahydrofolate(2-) in the intracellular. 5-Methyltetrahydrofolate:L-homocysteine S-methyltransferase (EC 2.1.1.13, 2.1.1.14), encoded by Pnec_1688 or Pnec_1689. KEGG R00946.
- H(+) + S-adenosyl-L-homocysteine + L-methionine zwitterion ⇌ homocysteine zwitterion + S-adenosyl-L-methionine in the intracellular. S-Adenosyl-L-methionine:L-homocysteine S-methyltransferase (EC 2.1.1.-, 2.1.1.10), encoded by Pnec_1688 or Pnec_1689. KEGG R00650.
- H2O + ATP + L-methionine zwitterion ⇌ diphosphate(3-) + S-adenosyl-L-methionine + phosphate in the intracellular. ATP:L-methionine S-adenosyltransferase (EC 2.5.1.6), encoded by Pnec_1719. KEGG R00177.
- homocysteine zwitterion + betaine ⇌ N,N-dimethylglycine zwitterion + L-methionine zwitterion in the intracellular. Trimethylaminoacetate:L-homosysteine S-methyltransferase (EC 2.1.1.5), encoded by Pnec_1688 or Pnec_1689. KEGG R02821.
- 4-methylthio-2-oxobutanoate + L-glutamate ⇌ 2-oxoglutarate + L-methionine zwitterion in the intracellular. R07396 (EC 2.6.1.2, 2.6.1.42, 2.6.1.5, 2.6.1.57, 2.6.1.6, 2.6.1.73), encoded by Pnec_0466. KEGG R07396.
- H2O + dioxygen + L-methionine zwitterion ⇌ NH4(+) + hydrogen peroxide + 4-methylthio-2-oxobutanoate in the intracellular. L-Methionine:oxygen oxidoreductase (deaminating) (EC 1.4.3.2), encoded by Pnec_0466. KEGG R00648.
- homocysteine zwitterion + 5-methyltetrahydropteroyltri-L-glutamate(4-) ⇌ tetrahydropteroyltri-L-glutamate(4-) + L-methionine zwitterion in the intracellular. 5-Methyltetrahydropteroyltri-L-glutamate:L-homocysteine S-methyltransferase (EC 2.1.1.14), encoded by Pnec_1688 or Pnec_1689. KEGG R04405.
- acetate + L-cysteine zwitterion ⇌ O-acetyl-L-serine zwitterion + hydrogen sulfide in the intracellular. O3-acetyl-L-serine:hydrogen-sulfide 2-amino-2-carboxyethyltransferase (EC 2.5.1.47, 2.5.1.49, 2.5.1.65, 4.2.99.8), encoded by Pnec_0484. KEGG R00897.
- pyruvate + trioxidosulfanidosulfate(1-) ⇌ 3-mercaptopyruvate + HSO(3)(-) in the intracellular. 3-Mercaptopyruvate:cyanide sulfurtransferase (EC 2.8.1.2), encoded by Pnec_1426. KEGG R03105.

Subsystem: Cysteine and methionine metabolism